# Cardiolipin Biosynthesis CL(16:1(9Z)/18:1(9Z)/22:5(7Z,10Z,13Z,16Z,19Z)/18:1(11Z)) (SMP0077924, PW078940)

Organism: Bos taurus
Category: Metabolic

## Summary
Cardiolipin (CL) is an important component of the inner mitochondrial membrane where it constitutes about 20% of the total lipid composition. It is essential for the optimal function of numerous enzymes that are involved in mitochondrial energy metabolism. (Wikipedia) Cardiolipin biosynthesis occurs mainly in the mitochondria, but there also exists an alternative synthesis route for CDP-diacylglycerol that takes place in the endoplasmic reticulum. This second route may supplement this pathway. All membrane-localized enzymes are coloured dark green in the image. First, dihydroxyacetone phosphate (or glycerone phosphate) from glycolysis is used by the cytosolic enzyme glycerol-3-phosphate dehydrogenase [NAD(+)] to synthesize sn-glycerol 3-phosphate. Second, the mitochondrial outer membrane enzyme glycerol-3-phosphate acyltransferase esterifies an acyl-group to the sn-1 position of sn-glycerol 3-phosphate to form 1-acyl-sn-glycerol 3-phosphate (lysophosphatidic acid or LPA). Third, the enzyme 1-acyl-sn-glycerol-3-phosphate acyltransferase converts LPA into phosphatidic acid (PA or 1,2-diacyl-sn-glycerol 3-phosphate) by esterifying an acyl-group to the sn-2 position of the glycerol backbone. PA is then transferred to the inner mitochondrial membrane to continue cardiolipin synthesis. Fourth, magnesium-dependent phosphatidate cytidylyltransferase catalyzes the conversion of PA into CDP-diacylglycerol. Fifth, CDP-diacylglycerol--glycerol-3-phosphate 3-phosphatidyltransferase synthesizes phosphatidylglycerophosphate (PGP). Sixth, phosphatidylglycerophosphatase and protein-tyrosine phosphatase dephosphorylates PGP to form phosphatidylglycerol (PG). Last, cardiolipin synthase catalyzes the synthesis of cardiolipin by transferring a phosphatidyl group from a second CDP-diacylglycerol to PG. It requires a divalent metal cation cofactor.

## Reactions
1. NADH + Dihydroxyacetone phosphate + Hydrogen Ion => NAD + Glycerol 3-phosphate; catalyst: Glycerol-3-phosphate dehydrogenase [NAD(+)], cytoplasmic (GPD1)
2. Palmitoleyl-CoA + Glycerol 3-phosphate => Coenzyme A + LPA(16:1(9Z)/0:0); catalyst: Dihydroxyacetone phosphate acyltransferase (GNPAT)
3. LPA(16:1(9Z)/0:0) + Oleoyl-CoA => PA(16:1(9Z)/18:1(9Z)) + Coenzyme A; catalyst: 1-acyl-sn-glycerol-3-phosphate acyltransferase delta (AGPAT4)
4. Transport: PA(16:1(9Z)/18:1(9Z)) [Mitochondrial Outer Membrane] => PA(16:1(9Z)/18:1(9Z)) [Mitochondrial Inner Membrane]
5. PA(16:1(9Z)/18:1(9Z)) + Cytidine triphosphate => Pyrophosphate + CDP-DG(16:1(9Z)/18:1(9Z)); catalyst: Phosphatidate cytidylyltransferase 2 (CDS2); EC 2.7.7.41
6. Glycerol 3-phosphate + CDP-DG(16:1(9Z)/18:1(9Z)) => Cytidine monophosphate + PGP(16:1(9Z)/18:1(9Z)); catalyst: CDP-diacylglycerol--glycerol-3-phosphate 3-phosphatidyltransferase, mitochondrial (PGS1); EC 2.7.8.5
7. Water + PGP(16:1(9Z)/18:1(9Z)) => PG(16:1(9Z)/18:1(9Z)) + Phosphate; catalyst: Protein tyrosine phosphatase, mitochondrial 1 (PTPMT1)
8. CDP-DG(22:5(7Z,10Z,13Z,16Z,19Z)/18:1(11Z)) + PG(16:1(9Z)/18:1(9Z)) => Cytidine monophosphate + CL(16:1(9Z)/18:1(9Z)/22:5(7Z,10Z,13Z,16Z,19Z)/18:1(11Z)); catalyst: CRLS1 protein (CRLS1)

## Linked pathways
Glycolysis via Dihydroxyacetone phosphate

## Proteins
Glycerol-3-phosphate dehydrogenase [NAD(+)], cytoplasmic (GPD1, Q5EA88); Phosphatidate cytidylyltransferase 2 (CDS2, A0JNC1); Dihydroxyacetone phosphate acyltransferase (GNPAT, A4IF87); CDP-diacylglycerol--glycerol-3-phosphate 3-phosphatidyltransferase, mitochondrial (PGS1, Q2KJ28); CRLS1 protein (CRLS1, A5PJS7); Protein tyrosine phosphatase, mitochondrial 1 (PTPMT1, Q2NKZ7); 1-acyl-sn-glycerol-3-phosphate acyltransferase delta (AGPAT4, Q5E9R2)

## Metabolites
CDP-DG(16:1(9Z)/18:1(9Z)); CDP-DG(22:5(7Z,10Z,13Z,16Z,19Z)/18:1(11Z)); CL(16:1(9Z)/18:1(9Z)/22:5(7Z,10Z,13Z,16Z,19Z)/18:1(11Z)); Coenzyme A; Cytidine monophosphate; Cytidine triphosphate; Dihydroxyacetone phosphate; Glycerol 3-phosphate; Hydrogen Ion; LPA(16:1(9Z)/0:0); NAD; NADH; Oleoyl-CoA; PA(16:1(9Z)/18:1(9Z)); PG(16:1(9Z)/18:1(9Z)); PGP(16:1(9Z)/18:1(9Z)); Palmitoleyl-CoA; Phosphate; Pyrophosphate; Water